De Novo Triacylglycerol Biosynthesis TG(22:0/16:0/14:1(9Z)) (SMP0019524, PW020399)

Organism: Homo sapiens
Category: Metabolic

Summary:
A triglyceride (TG, triacylglycerol, TAG, or triacylglyceride) is an ester derived from glycerol and three fatty acids. Triglycerides are the main constituents of body fat in humans and other animals, as well as vegetable fat. They are also present in the blood to enable the bidirectional transference of adipose fat and blood glucose from the liver, and are a major component of human skin oils. (Wikipedia) De novo biosynthesis of triglycerides is also known as the phosphatidic acid pathway, and it is mainly associated with the liver and adipose tissue. All membrane-localized enzymes are coloured dark green in the image. First, dihydroxyacetone phosphate (or glycerone phosphate) from glycolysis is used by the cytosolic enzyme glycerol-3-phosphate dehydrogenase [NAD(+)] to synthesize sn-glycerol 3-phosphate. Second, the mitochondrial outer membrane enzyme glycerol-3-phosphate acyltransferase esterifies an acyl-group to the sn-1 position of sn-glycerol 3-phosphate to form 1-acyl-sn-glycerol 3-phosphate (lysophosphatidic acid or LPA). The next three steps are localized to the endoplasmic reticulum membrane. The enzyme 1-acyl-sn-glycerol-3-phosphate acyltransferase converts LPA into phosphatidic acid (1,2-diacyl-sn-glycerol 3-phosphate) by esterifying an acyl-group to the sn-2 position of the glycerol backbone. Next, magnesium-dependent phosphatidate phosphatase catalyzes the conversion of phosphatidic acid into diacylglycerol. Last, the enzyme diacylglycerol O-acyltransferase synthesizes triacylglycerol from diacylglycerol and a fatty acyl-CoA.

Steps:
1. NADH + Dihydroxyacetone phosphate + Hydrogen Ion => NAD + Glycerol 3-phosphate; catalyst: Glycerol-3-phosphate dehydrogenase [NAD(+)], cytoplasmic (GPD1)
2. Docosanoyl-CoA + Glycerol 3-phosphate => Coenzyme A + LPA(22:0/0:0); catalyst: Glycerol-3-phosphate acyltransferase 1, mitochondrial (GPAM)
3. Palmityl-CoA + LPA(22:0/0:0) => Coenzyme A + PA(22:0/16:0); catalyst: 1-acyl-sn-glycerol-3-phosphate acyltransferase alpha (AGPAT1)
4. Water + PA(22:0/16:0) => DG(22:0/16:0/0:0) + Phosphate; catalyst: Phosphatidate phosphatase LPIN1 (LPIN1)
5. DG(22:0/16:0/0:0) + Myristoleoyl-CoA => Coenzyme A + TG(22:0/16:0/14:1(9Z)); catalyst: Diacylglycerol O-acyltransferase 1 (DGAT1)

Linked pathways:
Glycolysis via Dihydroxyacetone phosphate

Proteins:
Glycerol-3-phosphate acyltransferase 1, mitochondrial (GPAM, Q9HCL2); Glycerol-3-phosphate dehydrogenase [NAD(+)], cytoplasmic (GPD1, P21695); 1-acyl-sn-glycerol-3-phosphate acyltransferase alpha (AGPAT1, Q99943); Diacylglycerol O-acyltransferase 1 (DGAT1, O75907); Phosphatidate phosphatase LPIN1 (LPIN1, Q14693)

Metabolites:
Coenzyme A; DG(22:0/16:0/0:0); Dihydroxyacetone phosphate; Docosanoyl-CoA; Glycerol 3-phosphate; Hydrogen Ion; LPA(22:0/0:0); Myristoleoyl-CoA; NAD; NADH; PA(22:0/16:0); Palmityl-CoA; Phosphate; TG(22:0/16:0/14:1(9Z)); Water

References:
PMID 18238778, PMID 21873652, PMID 16214399, PMID 8944226, PMID 24549054, PMID 7772607, PMID 14702039, PMID 17974005